crotonyl-CoA/ethylmalonyl-CoA/hydroxybutyryl-CoA cycle (engineered) in Phenylobacterium zucineum
Subsystem of Phenylobacterium-zucineum (paromita98/RECONSTRUCTION-OF-GENOME-SCALE-METABOLIC-MODEL), a genome-scale metabolic model of Phenylobacterium zucineum. It holds 8 reactions and 3 genes.

- H2O + Glyoxalate + Acetyl-CoA => H+ + CoA + L-Malate in the cytosol. acetyl-CoA:glyoxylate C-acetyltransferase (thioester-hydrolysing, carboxymethyl-forming) (EC 2.3.3.9, 4.1.3.2), encoded by NC_011144_1_3642206_3643801.
- L-methylmalonyl-CoA <=> Succinyl-CoA in the cytosol. (R)-Methylmalonyl-CoA CoA-carbonylmutase (EC 5.4.99.2), encoded by NC_011144_1_1244945_1242816.
- L-methylmalonyl-CoA <=> D-methylmalonyl-CoA in the cytosol. Methylmalonyl-CoA epimerase (EC 5.1.99.1), no gene assigned.
- H+ + O2 + strcoa => H2O2 + (2E)-Octadecenoyl-CoA in the cytosol. acyl-CoA oxidase (octadecanoyl-CoA), peroxisomal (EC 1.3.3.6), encoded by NC_011144_1_287125_285953.
- O2 + Palmitoyl-CoA => H2O2 + (2E)-Hexadecenoyl-CoA in the cytosol. acyl-CoA oxidase (hexadecanoyl-CoA), peroxisomal (EC 1.3.3.6), encoded by NC_011144_1_287125_285953.
- O2 + Myristoyl-CoA => H2O2 + (2E)-Tetradecenoyl-CoA in the cytosol. acyl-CoA oxidase (EC 1.3.3.6), encoded by NC_011144_1_287125_285953.
- O2 + Lauroyl-CoA => H2O2 + (2E)-Dodecenoyl-CoA in the cytosol. acyl-CoA oxidase (dodecanoyl-CoA), peroxisomal (EC 1.3.3.6), encoded by NC_011144_1_287125_285953.
- O2 + Decanoyl-CoA => H2O2 + (2E)-Decenoyl-CoA in the cytosol. acyl-CoA oxidase (decanoyl-CoA), peroxisomal (EC 1.3.3.6), encoded by NC_011144_1_287125_285953.